Vitamin B6 metabolism in Streptococcus sobrinus
Subsystem of 1310.8 (emmamglass/Bacterial_Pathogens_GENRE_Database), a genome-scale metabolic model of Streptococcus sobrinus. It holds 8 reactions and 6 genes.
The model file names no subsystems; reactions are grouped by the subsystem or pathway that their identifiers have in BiGG, VMH, KEGG or MetaCyc, so a group may be only a fragment of its pathway.
Gene identifiers with a prefix, such as bpdz:BBN53_07405, appear to be sequence matches in KEGG and can belong to other species.

- 4-(Phosphonooxy)-threonine + NAD <-> 2-Amino-3-oxo-4-phosphonooxybutyrate + NADH + H+ in the cytosol. NAD-dependent threonine 4-phosphate dehydrogenase (EC 1.1.1.262), encoded by bpdz:BBN53_07405 or rhj:HZY79_12550.
- H+ + 2-Amino-3-oxo-4-phosphonooxybutyrate -> 3-Amino-2-oxopropyl phosphate + CO2 in the cytosol. rxn05116, encoded by bpdz:BBN53_07405 or rhj:HZY79_12550.
- Pyridoxol + ATP <-> Pyridoxine phosphate + ADP + H+ in the cytosol. 2.7.1.35 (Plastidal) (EC 2.7.1.-), encoded by ssob:DK181_01010.
- PM + ATP <-> Pyridoxamine phosphate + ADP + H+ in the cytosol. 2.7.1.35 (Plastidal), encoded by ssob:DK181_01010.
- 4-(Phosphonooxy)-threonine + 2-Oxoglutarate <-> 2-Oxo-3-hydroxy-4-phosphobutanoate + L-Glutamate in the cytosol. O-Phospho-4-hydroxy-L-threonine:2-oxoglutarate aminotransferase (EC 2.6.1.52), encoded by ssob:DK181_02535.
- H2O + 4-(Phosphonooxy)-threonine -> 4-Hydroxy-L-threonine + Phosphate in the cytosol. O-Phospho-4-hydroxy-L-threonine phospho-lyase (adding water) (EC 4.2.3.1), encoded by ssob:DK181_00545.
- NADP + Pyridoxol <-> NADPH + H+ + Pyridoxal in the cytosol. PYRIDOXINE-4-DEHYDROGENASE-RXN (EC 1.1.1.65), encoded by gen:GM3709_1793.
- Pyridoxal + ATP <-> Pyridoxal phosphate + ADP + H+ in the cytosol. Rxnbwi-11.D (EC 2.7.1.35), encoded by ssob:DK181_01010.